One subsystem of starting_model (opencobra/cobratoolbox), a genome-scale metabolic model of Homo sapiens: 11 reactions and 17 genes.

reaction | equation | compartment | EC | gene rule | PMID
2 HydroxybutyrateNAD oxidoreductase | NAD+ + 2-Hydroxybutyrate <=> H+ + NADH + 2-Oxobutanoate | cytosol | 1.1.1.27 | (LDHAL6B) or (LDHC) or (UEVLD) or (LDHB and LDHA) or (LDHA) or (LDHAL6A) or (LDHB) or (LDHC) | -
3-hydroxypropionate dehydrogenase | NAD+ + 3-hydroxypropionate <=> H+ + NADH + 3-oxopropanoate | cytosol | 1.1.1.59 | - | -
Acetoacetyl-CoA:acetate CoA-transferase | ATP(4-) + CoA + Acetoacetate <=> Acetoacetyl-CoA + AMP + Diphosphate | cytosol | 6.2.1.16 | AACS | -
Acetate-CoA ligase (ADP-forming) | ATP(4-) + CoA + Propionate (n-C3:0) => ADP + phosphate + Propanoyl-CoA | cytosol | 6.2.1.13 | (ACSS2) or (ACSS2) | -
2-methylcitrate synthase | H2O + Propanoyl-CoA + Oxaloacetate => H+ + 2-Methylcitrate + CoA | cytosol | 2.3.3.5 | - | -
Acetate-CoA ligase (AMP-forming) | CoA + ATP(4-) + Propionate (n-C3:0) => Propanoyl-CoA + AMP + Diphosphate | mitochondrion | 6.2.1.17 | ACSS1 | -
Propanoyl-CoA:(acceptor) 2,3-oxidoreductase | Propanoyl-CoA + FAD => FADH2 + acryloyl-CoA(4-) | mitochondrion | 1.3.8.7 | (ACAD10) or (ACAD8) or (ACADSB) or (ACADS) or (ACAD11) or (ACADM) or (ACAD9) | -
Acetyl-CoA synthase (propionate) | ATP(4-) + CoA + Propionate (n-C3:0) => AMP + Diphosphate + Propanoyl-CoA | cytosol | 6.2.1.17 | (ACSS2) or (AACS) or (ACSS2) | -
Acetoacetate decarboxylation (irreversible), mitochondrial | H+ + Acetoacetate => CO2 + Acetone | mitochondrion | 4.1.1.4 | - | -
2-methylisocitrate dehydratase | H2O + cis-2-Methylaconitate <=> methylisocitrate | cytosol | 4.2.1.99 | - | -
Methylmalonate-semialdehyde dehydrogenase (acylating) | CoA + NAD+ + 3-oxopropanoate => NADH + CO2 + Acetyl-CoA | mitochondrion | 1.2.1, 1.2.1.18, 1.2.1.27 | ALDH6A1 | -

Genes: LDHAL6B, LDHC, UEVLD, LDHB, LDHA, LDHAL6A, AACS, ACSS2, ACSS1, ALDH6A1, ACAD10, ACAD8, ACADSB, ACADS, ACAD11, ACADM, ACAD9

Subsystem: Propanoate Metabolism